NAD metabolism in Clostridium symbiosum WAL 14163
Subsystem of AGORA2 Clostridium symbiosum WAL 14163, a genome-scale metabolic model of Clostridium symbiosum WAL 14163, version 2.01. It holds 16 reactions and 13 genes.

- L-aspartate + H2O + O2 → Hydrogen peroxide + Ammonium + Oxaloacetate in the cytosol. L-aspartate oxidase (EC 1.4.3.16), encoded by 742740.3.peg.3149. MetaNetX MNXR81763.
- L-aspartate + O2 → Hydrogen peroxide + H+ + Iminoaspartate in the cytosol. L-aspartate oxidase (EC 1.4.3.16), encoded by 742740.3.3149.peg. MetaNetX MNXR81767.
- Dihydroxyacetone phosphate + Iminoaspartate → 2 H2O + phosphate + quinolinate(2-) in the cytosol. quinolinate synthase (EC 4.1.99.-), encoded by 742740.3.3148.peg. MetaNetX MNXR84092.
- 2 H+ + 5-Phospho-alpha-D-ribose 1-diphosphate + quinolinate(2-) → CO2 + Nicotinate D-ribonucleotide + Diphosphate in the cytosol. Nicotinate-Nucleotide Diphosphorylase (Carboxylating) (EC 2.4.2.19), encoded by 742740.3.3150.peg. Rhea 12736; KEGG R03348; MetaNetX MNXR101980.
- ATP + H+ + Nicotinate D-ribonucleotide → Deamino-NAD+ + Diphosphate in the cytosol. Nicotinate-Nucleotide Adenylyltransferase (EC 2.7.7.1, 2.7.7.18), encoded by 742740.3.4393.peg. Rhea 22863; KEGG R03005; MetaNetX MNXR101978.
- ATP + Deamino-NAD+ + Ammonium → AMP + H+ + NAD+ + Diphosphate in the cytosol. NAD synthase (nh3) (EC 6.3.1.5, 6.3.5.1), encoded by 742740.3.2211.peg. Rhea 21191; KEGG R00189; MetaNetX MNXR101897.
- ATP + Deamino-NAD+ + L-glutamine + H2O → AMP + L-glutamate + H+ + NAD+ + Diphosphate in the cytosol. NAD Synthase (Glutamine-Hydrolysing) (EC 6.3.5.1), encoded by 742740.3.peg.2211. Rhea 24387; KEGG R00257; MetaNetX MNXR97678.
- 5,6-Dimethylbenzimidazole + Nicotinate D-ribonucleotide → N1-(5-Phospho-alpha-D-ribosyl)-5,6-dimethylbenzimidazole + H+ + Nicotinate in the cytosol. Nicotinate-nucleotide dimethylbenzimidazole phosphoribosyltransferase (EC 2.4.2.21), encoded by 742740.3.peg.2043. MetaNetX MNXR3837.
- H+ + Nicotinate + 5-Phospho-alpha-D-ribose 1-diphosphate → Nicotinate D-ribonucleotide + Diphosphate in the cytosol. NAPRTase (EC 2.4.2.11), encoded by 742740.3.peg.4640. MetaNetX MNXR101910.
- H2O + Nicotinate D-ribonucleotide → Nicotinate D-ribonucleoside + phosphate in the cytosol. Nicotinate D-Ribonucleotide Phosphohydrolase (EC 3.1.3.-, 3.1.3.5), encoded by 742740.3.peg.3178. Rhea 30938; KEGG R03346; MetaNetX MNXR102027.
- H+ + Nicotinate + alpha-D-Ribose 1-phosphate ⇌ Nicotinate D-ribonucleoside + phosphate in the cytosol. nucleotide phosphatase (EC 2.4.2.1), encoded by 742740.3.peg.1577. MetaNetX MNXR3856.
- L-aspartate + FMN → Reduced FMN + H+ + Iminoaspartate in the cytosol. L-aspartate oxidase (EC 1.4.3.16), encoded by 742740.3.peg.3149.
- ATP + NAD+ → ADP + H+ + NADP+ in the cytosol. NAD Kinase (EC 2.7.1.23), encoded by 742740.3.peg.2187. Rhea 18632; KEGG R00104; MetaNetX MNXR101882.
- dTTP + NAD+ → dTDP + H+ + NADP+ in the cytosol. NAD kinase (dTTP) (EC 2.7.1.23), encoded by 742740.3.peg.2187. MetaNetX MNXR94325.
- phosphate + N-Ribosylnicotinamide ⇌ H+ + Nicotinamide + alpha-D-Ribose 1-phosphate in the cytosol. Purine-Nucleoside Phosphorylase (EC 2.4.2.-, 2.4.2.1), encoded by 742740.3.peg.1577. KEGG R02294; MetaNetX MNXR103048.
- H2O + Nicotinamide → Nicotinate + Ammonium in the cytosol. nicotinamidase (EC 3.5.1.19), encoded by 742740.3.peg.863. MetaNetX MNXR83458.

Genes: 742740.3.peg.3149, 742740.3.3149.peg, 742740.3.peg.2187, 742740.3.2211.peg, 742740.3.peg.2211, 742740.3.peg.4640, 742740.3.peg.863, 742740.3.4393.peg, 742740.3.peg.2043, 742740.3.3150.peg, 742740.3.peg.1577, 742740.3.peg.3178, 742740.3.3148.peg